One subsystem of Recon3D (draeger-lab/ModelPolisher), a genome-scale metabolic model of Homo sapiens: 47 reactions and 13 genes.

1. UDP-GlcNac:Betagal Beta-1, 3-N-Acetylglucosaminyltransferase 5
   Galactosyl Glucosyl Ceramide + Uridine-5'-Diphosphate-N-Acetyl-Alpha-D-Glucosamine → H+ + Uridine Diphosphate + Lactotriaosylceramide  (Golgi apparatus)
   Genes: B3GNT5

2. Beta Galactosyltransferase, EC 2.4.1.86
   Uridine-5'-Diphosphate-D-Galactose + Lactotriaosylceramide → H+ + Uridine Diphosphate + D-Glucosylceramide  (Golgi apparatus)
   Note: general reaction - no gene association get NJ

3. Galactoside 2-Alpha-L-Fucosyltransferase 1, EC 2.4.1.69
   D-Glucosylceramide + Guanosine-5'-Diphosphate-L-Fucose → H+ + Type Ih Glycolipid + GDP  (Golgi apparatus)
   Genes: FUT1
   Evidence: PMID 2118655

4. Abo Blood Group (Transferase A, Alpha 1-3-N-Acetylgalactosaminyltransferase, EC 2.6.1.39
   Type Ih Glycolipid + Uridine-5'-Diphosphate-N-Acetyl-D-Galactosamine → H+ + Uridine Diphosphate + Type Ia Glycolipid  (Golgi apparatus)
   Genes: ABO
   Evidence: PMID 11421346, 12198488, 2121736

5. Fucosyltransferase 3 (Galactoside 3 (4)-L-Fucosyltransferase, Lewis Blood Group Included) 1, EC 2.4.1.65
   Type Ia Glycolipid + Guanosine-5'-Diphosphate-L-Fucose → H+ + GDP + (Gal)2 (GalNac)1 (Glc)1 (GlcNac)1 (LFuc)2 (Cer)1  (Golgi apparatus)
   Genes: FUT3
   Evidence: PMID 12424536, 12493760, 1977660

6. Abo Blood Group (Transferase A, Alpha 1-3-N-Acetylgalactosaminyltransferase
   Uridine-5'-Diphosphate-D-Galactose + Type Ih Glycolipid → H+ + Uridine Diphosphate + Gal-Alpha1->3(Fuc-Alpha1->2)Gal-Beta1->3GlcNac-Beta1->3LacCer  (Golgi apparatus)
   Genes: ABO
   Evidence: PMID 11421346, 12198488, 2121736

7. Fucosyltransferase 3 (Galactoside 3 (4)-L-Fucosyltransferase, Lewis Blood Group Included) 1, EC 2.4.1.65
   Gal-Alpha1->3(Fuc-Alpha1->2)Gal-Beta1->3GlcNac-Beta1->3LacCer + Guanosine-5'-Diphosphate-L-Fucose → H+ + GDP + (Gal)3 (Glc)1 (GlcNac)1 (LFuc)2 (Cer)1  (Golgi apparatus)
   Genes: FUT3
   Evidence: PMID 12424536, 12493760, 1977660

8. Fucosyltransferase 3 (Galactoside 3 (4)-L-Fucosyltransferase, Lewis Blood Group Included) 1, EC 2.4.1.65
   Type Ih Glycolipid + Guanosine-5'-Diphosphate-L-Fucose → H+ + GDP + Leb Glycolipid  (Golgi apparatus)
   Genes: FUT3
   Evidence: PMID 12424536, 12493760, 1977660

9. 3-Galactosyl-N-Acetylglucosaminide 4-Alpha-L-Fucosyltransferase, EC 2.4.1.65
   Type Ih Glycolipid + Guanosine-5'-Diphosphate-L-Fucose → GDP + Lea Glycolipid  (Golgi apparatus)
   Genes: FUT5 or FUT6 or FUT3

10. St3 Beta-Galactoside Alpha-2, 3-Sialyltransferase 3, EC 2.4.99.6
   D-Glucosylceramide + Cytidine-5'-Monophosphate-N-Acetyl-Beta-Neuraminate → H+ + Cytidine 5'-Monophosphate + (Gal)3 (Glc)1 (GlcNac)1 (Cer)1  (Golgi apparatus)
   Genes: ST3GAL3 or ST3GAL3 or ST3GAL3 or ST3GAL3 or ST3GAL3 or ST3GAL3 or ST3GAL3 or ST3GAL3 or ST3GAL3 or ST3GAL3 or ST3GAL3
   Evidence: PMID 8333853

11. Fucosyltransferase 3 (Galactoside 3 (4)-L-Fucosyltransferase, Lewis Blood Group Included) 1, EC 2.4.1.65
   Guanosine-5'-Diphosphate-L-Fucose + (Gal)3 (Glc)1 (GlcNac)1 (Cer)1 → H+ + GDP + Iv3-A-Neu5Ac,Iii4-A-Fuc-Lc4Cer  (Golgi apparatus)
   Genes: FUT3
   Evidence: PMID 12424536, 12493760, 1977660

12. UDP-GlcNac:Betagal Beta-1, 3-N-Acetylglucosaminyltransferase 3, Golgi Apparatus
   Uridine-5'-Diphosphate-D-Galactose + Lactotriaosylceramide → H+ + Uridine Diphosphate + Lactoneotetraosylceramide  (Golgi apparatus)
   Genes: B3GNT3
   Evidence: PMID 10072769

13. UDP-GlcNac:Betagal Beta-1, 3-N-Acetylglucosaminyltransferase 1, EC 2.4.1.62
   Uridine-5'-Diphosphate-N-Acetyl-Alpha-D-Glucosamine + Lactoneotetraosylceramide → H+ + Uridine Diphosphate + N-Acetyl-D-Glucosaminyl-1,3-Beta-D-Galactosyl-1,4-N-Acetyl-Beta-D-Glucosaminyl-1,3-Beta-D-Galactosyl-1,4-Beta-D-Glucosylceramide  (Golgi apparatus)
   Genes: B3GNT2
   Evidence: PMID 12855703

14. UDP-GlcNac:Betagal Beta-1, 3-N-Acetylglucosaminyltransferase 3, Golgi Apparatus
   Uridine-5'-Diphosphate-D-Galactose + N-Acetyl-D-Glucosaminyl-1,3-Beta-D-Galactosyl-1,4-N-Acetyl-Beta-D-Glucosaminyl-1,3-Beta-D-Galactosyl-1,4-Beta-D-Glucosylceramide → H+ + Uridine Diphosphate + Nlc6Cer  (Golgi apparatus)
   Genes: B3GNT3
   Evidence: PMID 10072769

15. UDP-GlcNac:Betagal Beta-1, 3-N-Acetylglucosaminyltransferase 1, EC 2.4.1.62
   Uridine-5'-Diphosphate-N-Acetyl-Alpha-D-Glucosamine + Nlc6Cer → H+ + Uridine Diphosphate + Nlc7Cer  (Golgi apparatus)
   Genes: B3GNT2 or B3GNT2
   Evidence: PMID 12855703

16. UDP-GlcNac:Betagal Beta-1, 3-N-Acetylglucosaminyltransferase 3, Golgi Apparatus
   Uridine-5'-Diphosphate-D-Galactose + Nlc7Cer → H+ + Uridine Diphosphate + Nlc8Cer  (Golgi apparatus)
   Genes: B3GNT3
   Evidence: PMID 10072769

17. Alpha- (1, 3)-Fucosyltransferase, EC 2.4.1.152
   Nlc8Cer + Guanosine-5'-Diphosphate-L-Fucose → H+ + GDP + (Gal)4 (Glc)1 (GlcNac)3 (LFuc)1 (Cer)1  (Golgi apparatus)
   Genes: FUT9
   Evidence: PMID 10386598

18. Alpha- (1, 3)-Fucosyltransferase, EC 2.4.1.152
   Guanosine-5'-Diphosphate-L-Fucose + (Gal)4 (Glc)1 (GlcNac)3 (LFuc)1 (Cer)1 → H+ + GDP + (Gal)4 (Glc)1 (GlcNac)3 (LFuc)2 (Cer)1  (Golgi apparatus)
   Genes: FUT9
   Evidence: PMID 10386598

19. Alpha- (1, 3)-Fucosyltransferase, EC 2.4.1.152
   Guanosine-5'-Diphosphate-L-Fucose + (Gal)4 (Glc)1 (GlcNac)3 (LFuc)2 (Cer)1 → H+ + GDP + (Gal)4 (Glc)1 (GlcNac)3 (LFuc)3 (Cer)1  (Golgi apparatus)
   Genes: FUT9
   Evidence: PMID 10386598

20. Galactoside 2-Alpha-L-Fucosyltransferase 1, EC 2.4.1.69
   Nlc6Cer + Guanosine-5'-Diphosphate-L-Fucose → H+ + Vi2Fuc-Nlc6 + GDP  (Golgi apparatus)
   Genes: FUT1
   Evidence: PMID 2118655

21. Abo Blood Group (Transferase A, Alpha 1-3-N-Acetylgalactosaminyltransferase
   Uridine-5'-Diphosphate-N-Acetyl-D-Galactosamine + Vi2Fuc-Nlc6 → H+ + Uridine Diphosphate + (Gal)3 (GalNac)1 (Glc)1 (GlcNac)2 (LFuc)1 (Cer)1  (Golgi apparatus)
   Genes: ABO
   Evidence: PMID 11421346, 12198488, 2121736

22. UDP-GlcNac:Betagal Beta-1, 3-N-Acetylglucosaminyltransferase 3, Golgi Apparatus
   Uridine-5'-Diphosphate-D-Galactose + (Gal)3 (GalNac)1 (Glc)1 (GlcNac)2 (LFuc)1 (Cer)1 → H+ + Uridine Diphosphate + (Gal)4 (GalNac)1 (Glc)1 (GlcNac)2 (LFuc)1 (Cer)1  (Golgi apparatus)
   Genes: B3GNT3
   Evidence: PMID 10072769

23. Galactoside 2-Alpha-L-Fucosyltransferase 1, EC 2.4.1.69
   (Gal)4 (GalNac)1 (Glc)1 (GlcNac)2 (LFuc)1 (Cer)1 + Guanosine-5'-Diphosphate-L-Fucose → H+ + (Gal)4 (GalNac)1 (Glc)1 (GlcNac)2 (LFuc)2 (Cer)1 + GDP  (Golgi apparatus)
   Genes: FUT1
   Evidence: PMID 2118655

24. Abo Blood Group (Transferase A, Alpha 1-3-N-Acetylgalactosaminyltransferase
   Uridine-5'-Diphosphate-N-Acetyl-D-Galactosamine + (Gal)4 (GalNac)1 (Glc)1 (GlcNac)2 (LFuc)2 (Cer)1 → H+ + Uridine Diphosphate + Type Iiiab  (Golgi apparatus)
   Genes: ABO
   Evidence: PMID 11421346, 12198488, 2121736

25. Abo Blood Group (Transferase A, Alpha 1-3-N-Acetylgalactosaminyltransferase
   Uridine-5'-Diphosphate-D-Galactose + Vi2Fuc-Nlc6 → H+ + Uridine Diphosphate + (Gal)4 (Glc)1 (GlcNac)2 (LFuc)1 (Cer)1  (Golgi apparatus)
   Genes: ABO
   Evidence: PMID 11421346, 12198488, 2121736

26. Alpha- (1, 3)-Fucosyltransferase, EC 2.4.1.152
   Vi2Fuc-Nlc6 + Guanosine-5'-Diphosphate-L-Fucose → H+ + GDP + (Gal)3 (Glc)1 (GlcNac)2 (LFuc)2 (Cer)1  (Golgi apparatus)
   Genes: FUT9
   Evidence: PMID 10386598

27. Alpha- (1, 3)-Fucosyltransferase, EC 2.4.1.152
   Guanosine-5'-Diphosphate-L-Fucose + (Gal)3 (Glc)1 (GlcNac)2 (LFuc)2 (Cer)1 → H+ + GDP + (Gal)3 (Glc)1 (GlcNac)2 (LFuc)3 (Cer)1  (Golgi apparatus)
   Genes: FUT9
   Evidence: PMID 10386598

28. Alpha- (1, 3)-Fucosyltransferase, EC 2.4.1.152
   Nlc6Cer + Guanosine-5'-Diphosphate-L-Fucose → H+ + GDP + V3Fuc-Nlc6Cer  (Golgi apparatus)
   Genes: FUT9
   Evidence: PMID 10386598

29. Alpha- (1, 3)-Fucosyltransferase, EC 2.4.1.152
   Guanosine-5'-Diphosphate-L-Fucose + V3Fuc-Nlc6Cer → H+ + GDP + V3Fuc,Iii3Fuc-Nlc6Cer  (Golgi apparatus)
   Genes: FUT9
   Evidence: PMID 10386598

30. Alpha- (1, 3)-Fucosyltransferase, EC 2.4.1.152
   Nlc6Cer + Guanosine-5'-Diphosphate-L-Fucose → H+ + GDP + Iii3Fuc-Nlc6Cer  (Golgi apparatus)
   Genes: FUT9
   Evidence: PMID 10386598

31. N-Acetyllactosaminide Beta-1, 6-N-Acetylglucosaminyl-Transferase, EC 2.4.1.150
   Uridine-5'-Diphosphate-N-Acetyl-Alpha-D-Glucosamine + Nlc6Cer → H+ + Uridine Diphosphate + (Gal)3 (Glc)1 (Glcnac)3 (Cer)1  (Golgi apparatus)
   Genes: GCNT2
   Evidence: PMID 15161861, 8449405

32. UDP-GlcNac:Betagal Beta-1, 3-N-Acetylglucosaminyltransferase 3, Golgi Apparatus
   Uridine-5'-Diphosphate-D-Galactose + (Gal)3 (Glc)1 (Glcnac)3 (Cer)1 → H+ + Uridine Diphosphate + I-Antigen  (Golgi apparatus)
   Genes: B3GNT3
   Evidence: PMID 10072769

33. Galactoside 2-Alpha-L-Fucosyltransferase 1, EC 2.4.1.69
   I-Antigen + 2 Guanosine-5'-Diphosphate-L-Fucose → 2 H+ + (Gal)4 (Glc)1 (GlcNac)3 (LFuc)2 (Cer)1 + 2 GDP  (Golgi apparatus)
   Genes: FUT1
   Evidence: PMID 2118655

34. Abo Blood Group (Transferase A, Alpha 1-3-N-Acetylgalactosaminyltransferase
   2 Uridine-5'-Diphosphate-D-Galactose + (Gal)4 (Glc)1 (GlcNac)3 (LFuc)2 (Cer)1 → 2 H+ + 2 Uridine Diphosphate + (Gal)6 (Glc)1 (GlcNac)3 (LFuc)2 (Cer)1  (Golgi apparatus)
   Genes: ABO
   Evidence: PMID 11421346, 12198488, 2121736

35. Type 2 Lactosamine Alpha-2, 3-Sialyltransferase, EC 2.6.1.44
   Nlc6Cer + Cytidine-5'-Monophosphate-N-Acetyl-Beta-Neuraminate → H+ + Vi3Neuac-Nlc6Cer + Cytidine 5'-Monophosphate  (Golgi apparatus)
   Genes: ST3GAL6
   Evidence: PMID 10206952

36. Galactoside 2-Alpha-L-Fucosyltransferase 1, EC 2.4.1.69
   Lactoneotetraosylceramide + Guanosine-5'-Diphosphate-L-Fucose → H+ + Type Iih Glycolipid + GDP  (Golgi apparatus)
   Genes: FUT1
   Evidence: PMID 2118655

37. Abo Blood Group (Transferase A, Alpha 1-3-N-Acetylgalactosaminyltransferase
   Uridine-5'-Diphosphate-D-Galactose + Type Iih Glycolipid → H+ + Uridine Diphosphate + (Gal)3 (Glc)1 (GlcNac)1 (LFuc)1 (Cer)1  (Golgi apparatus)
   Genes: ABO
   Evidence: PMID 11421346, 12198488, 2121736

38. Abo Blood Group (Transferase A, Alpha 1-3-N-Acetylgalactosaminyltransferase
   Uridine-5'-Diphosphate-N-Acetyl-D-Galactosamine + Type Iih Glycolipid → H+ + Uridine Diphosphate + (Gal)2 (GalNac)1 (Glc)1 (GlcNac)1 (LFuc)1 (Cer)1  (Golgi apparatus)
   Genes: ABO
   Evidence: PMID 11421346, 12198488, 2121736

39. UDP-GlcNac:Betagal Beta-1, 3-N-Acetylglucosaminyltransferase 3, Golgi Apparatus, EC 2.4.1.86
   Uridine-5'-Diphosphate-D-Galactose + (Gal)2 (GalNac)1 (Glc)1 (GlcNac)1 (LFuc)1 (Cer)1 → H+ + Uridine Diphosphate + (Gal)3 (GalNac)1 (Glc)1 (GlcNac)1 (LFuc)1 (Cer)1  (Golgi apparatus)
   Genes: B3GNT3
   Evidence: PMID 10072769

40. Galactoside 2-Alpha-L-Fucosyltransferase 1, EC 2.4.1.69
   (Gal)3 (GalNac)1 (Glc)1 (GlcNac)1 (LFuc)1 (Cer)1 + Guanosine-5'-Diphosphate-L-Fucose → H+ + Type Iiih Glycolipid + GDP  (Golgi apparatus)
   Genes: FUT1
   Evidence: PMID 2118655

41. Abo Blood Group (Transferase A, Alpha 1-3-N-Acetylgalactosaminyltransferase
   Uridine-5'-Diphosphate-N-Acetyl-D-Galactosamine + Type Iiih Glycolipid → H+ + Uridine Diphosphate + Type Iiia Glycolipid  (Golgi apparatus)
   Genes: ABO
   Evidence: PMID 11421346, 12198488, 2121736

42. Alpha- (1, 3)-Fucosyltransferase, EC 2.4.1.152
   Type Iih Glycolipid + Guanosine-5'-Diphosphate-L-Fucose → H+ + GDP + Ley Glycolipid  (Golgi apparatus)
   Genes: FUT9
   Evidence: PMID 10386598

43. HMR 8287, EC 2.4.1.-
   Type Iih Glycolipid + Guanosine-5'-Diphosphate-L-Fucose → GDP + Lea Glycolipid  (Golgi apparatus)
   Genes: FUT9

44. Alpha- (1, 3)-Fucosyltransferase, EC 2.4.1.152
   Lactoneotetraosylceramide + Guanosine-5'-Diphosphate-L-Fucose → H+ + GDP + Lacto-N-Fucopentaosyl Iii Ceramide  (Golgi apparatus)
   Genes: FUT9
   Evidence: PMID 10386598

45. Type 2 Lactosamine Alpha-2, 3-Sialyltransferase, EC 2.4.99.10
   Lactoneotetraosylceramide + Cytidine-5'-Monophosphate-N-Acetyl-Beta-Neuraminate → H+ + Cytidine 5'-Monophosphate + Alpha-N-Acetylneuraminyl-2,3-Beta-D-Galactosyl-1,4-N-Acetyl-Beta-D-Glucosaminyl-1,3-Beta-D-Galactosyl-1,4-D-Glucosylceramide  (Golgi apparatus)
   Genes: ST3GAL6
   Evidence: PMID 10206952

46. Alpha- (1, 3)-Fucosyltransferase, EC 2.4.1.152
   Guanosine-5'-Diphosphate-L-Fucose + Alpha-N-Acetylneuraminyl-2,3-Beta-D-Galactosyl-1,4-N-Acetyl-Beta-D-Glucosaminyl-1,3-Beta-D-Galactosyl-1,4-D-Glucosylceramide → H+ + GDP + Iv3-A-Neuac,Iii3-A-Fuc-Nlc4Cer  (Golgi apparatus)
   Genes: FUT9
   Evidence: PMID 10386598

47. Alpha-2, 8-Sialyltransferase 8E, EC 2.4.99.8
   Cytidine-5'-Monophosphate-N-Acetyl-Beta-Neuraminate + Alpha-N-Acetylneuraminyl-2,3-Beta-D-Galactosyl-1,4-N-Acetyl-Beta-D-Glucosaminyl-1,3-Beta-D-Galactosyl-1,4-D-Glucosylceramide → H+ + 3',8'-LD1 + Cytidine 5'-Monophosphate  (Golgi apparatus)
   Genes: ST8SIA5
   Evidence: PMID 9199191

Subsystem: Blood group synthesis